AGORA2 Enterococcus faecium E6045: Transport, extracellular (part 2 of 3)
Organism: Enterococcus faecium E6045
486 reactions and 193 genes.

- Diclofenac Acyl Glucuronide [extracellular space] → Diclofenac Acyl Glucuronide [cytosol]. transport of D-Glucuronate Diclofenac Acyl Glucuronide, encoded by 1138936.3.2400_58.peg.
- Diclofenac [cytosol] → Diclofenac [extracellular space]. beta-glucuronidase reaction product export Diclofenac, no gene assigned.
- Di-N-Desethylamiodarone Glucuronide Conjugate (DDEA_Glc) [extracellular space] → Di-N-Desethylamiodarone Glucuronide Conjugate (DDEA_Glc) [cytosol]. transport of D-Glucuronate Di-N-Desethylamiodarone Glucuronide Conjugate (DDEA_Glc), encoded by 1138936.3.2400_58.peg.
- Di-N-Desethylamiodarone (DDEA) [cytosol] → Di-N-Desethylamiodarone (DDEA) [extracellular space]. beta-glucuronidase reaction product export Di-N-Desethylamiodarone (DDEA), no gene assigned.
- Desmethylastemozole Glucuronide [extracellular space] → Desmethylastemozole Glucuronide [cytosol]. transport of D-Glucuronate Desmethylastemozole Glucuronide, encoded by 1138936.3.2400_58.peg.
- Desmethylastemizole [cytosol] → Desmethylastemizole [extracellular space]. beta-glucuronidase reaction product export Desmethylastemizole, no gene assigned.
- ATP [cytosol] + Gemcitabine [extracellular space] + H2O [cytosol] → ADP [cytosol] + Gemcitabine [cytosol] + H+ [cytosol] + phosphate [cytosol]. Gemcitabine (2,2-difluorodeoxycytidine) Purine nucleoside ABC transporter, no gene assigned.
- 2,2-Difluorodeoxyuridine [cytosol] → 2,2-Difluorodeoxyuridine [extracellular space]. 2,2-Difluorodeoxyuridine export, no gene assigned.
- Digoxin 16-Glucuronide [extracellular space] → Digoxin 16-Glucuronide [cytosol]. transport of D-Glucuronate Digoxin 16-Glucuronide, encoded by 1138936.3.2400_58.peg.
- Digoxin [cytosol] → Digoxin [extracellular space]. beta-glucuronidase reaction product export Digoxin, no gene assigned.
- Deleobuvir Glucuronide [extracellular space] → Deleobuvir Glucuronide [cytosol]. transport of D-Glucuronate Deleobuvir Glucuronide, encoded by 1138936.3.2400_58.peg.
- Deleobuvir [cytosol] → Deleobuvir [extracellular space]. beta-glucuronidase reaction product export Deleobuvir, no gene assigned.
- 5-O-Desmethyl Donepezil [cytosol] → 5-O-Desmethyl Donepezil [extracellular space]. beta-glucuronidase reaction product export 5-O-Desmethyl Donepezil, no gene assigned.
- 6-O-Desmethyldonepezil [cytosol] → 6-O-Desmethyldonepezil [extracellular space]. beta-glucuronidase reaction product export 6-O-Desmethyldonepezil, no gene assigned.
- Donepezil Metabolite M11 [extracellular space] → Donepezil Metabolite M11 [cytosol]. transport of D-Glucuronate Donepezil Metabolite M11, encoded by 1138936.3.2400_58.peg.
- Donepezil Metabolite M12 [extracellular space] → Donepezil Metabolite M12 [cytosol]. transport of D-Glucuronate Donepezil Metabolite M12, encoded by 1138936.3.2400_58.peg.
- Donepezil Metabolite M13 [extracellular space] → Donepezil Metabolite M13 [cytosol]. transport of D-Glucuronate Donepezil Metabolite M13, encoded by 1138936.3.2400_58.peg.
- Donepezil Metabolite M14 [extracellular space] → Donepezil Metabolite M14 [cytosol]. transport of D-Glucuronate Donepezil Metabolite M14, encoded by 1138936.3.2400_58.peg.
- Donepezil Metabolite M9 [cytosol] → Donepezil Metabolite M9 [extracellular space]. beta-glucuronidase reaction product export Donepezil Metabolite M9, no gene assigned.
- Etravarine Dihydroxylated Glucuronide [extracellular space] → Etravarine Dihydroxylated Glucuronide [cytosol]. transport of D-Glucuronate Etravarine Dihydroxylated Glucuronide, encoded by 1138936.3.2400_58.peg.
- Etravarine Dihydroxylated (M4, M5, M6) [cytosol] → Etravarine Dihydroxylated (M4, M5, M6) [extracellular space]. beta-glucuronidase reaction product export Etravarine Dihydroxylated (M4  M5  M6), no gene assigned.
- Dihydroxyvoriconazole Glucuronide [extracellular space] → Dihydroxyvoriconazole Glucuronide [cytosol]. transport of D-Glucuronate Dihydroxyvoriconazole Glucuronide, encoded by 1138936.3.2400_58.peg.
- Dihydroxyvoriconazole [cytosol] → Dihydroxyvoriconazole [extracellular space]. beta-glucuronidase reaction product export Dihydroxyvoriconazole, no gene assigned.
- L-dopa [extracellular space] + Dopamine [cytosol] ⇌ L-dopa [cytosol] + Dopamine [extracellular space]. L-Dopa/Dopamine antiport, encoded by 1138936.3.457.peg or 1138936.3.523.peg.
- L-dopa [extracellular space] + Dopamine [cytosol] + H+ [cytosol] + Sodium [extracellular space] ⇌ L-dopa [cytosol] + Dopamine [extracellular space] + H+ [extracellular space] + Sodium [cytosol]. L-Dopa/Dopamine antiport via Na+ and proton, encoded by 1138936.3.524.peg.
- ATP [cytosol] + 2-deoxy-D-ribose [extracellular space] + H2O [cytosol] → ADP [cytosol] + 2-deoxy-D-ribose [cytosol] + H+ [cytosol] + phosphate [cytosol]. Deoxyribose transport via ABC system, encoded by unknown genes and OMC_RS09410 and unknown gene. MetaNetX MNXR53371.
- H+ [extracellular space] + D-serine [extracellular space] ⇌ H+ [cytosol] + D-serine [cytosol]. d_Serine transport via proton symport, encoded by OMC_RS08910 or OMC_RS08280. MetaNetX MNXR1803.
- Dextrorphan O-Glucuronide [extracellular space] → Dextrorphan O-Glucuronide [cytosol]. transport of D-Glucuronate Dextrorphan O-Glucuronide, encoded by 1138936.3.2400_58.peg.
- Dextrorphan [cytosol] → Dextrorphan [extracellular space]. beta-glucuronidase reaction product export Dextrorphan, no gene assigned.
- H+ [extracellular space] + D-lactate [extracellular space] ⇌ H+ [cytosol] + D-lactate [cytosol]. D-Lactate Transport via Proton Symport, no gene assigned. MetaNetX MNXR97838.
- Efavirenz Glucuronide [extracellular space] → Efavirenz Glucuronide [cytosol]. transport of D-Glucuronate Efavirenz Glucuronide, encoded by 1138936.3.2400_58.peg.
- Efavirenz [cytosol] → Efavirenz [extracellular space]. beta-glucuronidase reaction product export Efavirenz, no gene assigned.
- Eltrombopag Glucuronide (M2) [extracellular space] → Eltrombopag Glucuronide (M2) [cytosol]. transport of D-Glucuronate Eltrombopag Glucuronide (M2), encoded by 1138936.3.2400_58.peg.
- Eltrombopag M3 (Glucuronide Conjugate) [extracellular space] → Eltrombopag M3 (Glucuronide Conjugate) [cytosol]. transport of D-Glucuronate Eltrombopag M3 (Glucuronide Conjugate), encoded by 1138936.3.2400_58.peg.
- Eltrombopag M4 (Glucuronide Conjugate) [extracellular space] → Eltrombopag M4 (Glucuronide Conjugate) [cytosol]. transport of D-Glucuronate Eltrombopag M4 (Glucuronide Conjugate), encoded by 1138936.3.2400_58.peg.
- Eltrombopag [cytosol] → Eltrombopag [extracellular space]. beta-glucuronidase reaction product export Eltrombopag, no gene assigned.
- Estradiol c [cytosol] → Estradiol c [extracellular space]. beta-glucuronidase reaction product export estradiol, no gene assigned.
- 17beta-estradiol 3-glucosiduronic acid [extracellular space] → 17beta-estradiol 3-glucosiduronic acid [cytosol]. Transport of estradiol-17-glucuronide, encoded by 1138936.3.2400_58.peg.
- Estriol c [cytosol] → Estriol c [extracellular space]. beta-glucuronidase reaction product export estriol, no gene assigned.
- Estrone cytosol [cytosol] → Estrone cytosol [extracellular space]. beta-glucuronidase reaction product export estrone, no gene assigned.
- estrone 3-glucosiduronic acid [extracellular space] → estrone 3-glucosiduronic acid [cytosol]. Transport of Estrone-3-glucuronide, encoded by 1138936.3.2400_58.peg.
- Ethanol [extracellular space] + H+ [extracellular space] ⇌ Ethanol [cytosol] + H+ [cytosol]. ethanol reversible transport via proton symport, no gene assigned.
- Ezetimibe Glucuronide [extracellular space] → Ezetimibe Glucuronide [cytosol]. transport of D-Glucuronate Ezetimibe Glucuronide, encoded by 1138936.3.2400_58.peg.
- Ezetimibe [cytosol] → Ezetimibe [extracellular space]. beta-glucuronidase reaction product export Ezetimibe, no gene assigned.
- ATP [cytosol] + Fe2+ [extracellular space] + H2O [cytosol] → ADP [cytosol] + Fe2+ [cytosol] + H+ [cytosol] + phosphate [cytosol]. iron (II) transport via ABC system, encoded by OMC_RS18440. MetaNetX MNXR2211.
- ATP [cytosol] + Fe3+ [extracellular space] + H2O [cytosol] → ADP [cytosol] + Fe3+ [cytosol] + H+ [cytosol] + phosphate [cytosol]. iron (III) transport via ABC system (EC 3.6.3.30), no gene assigned. MetaNetX MNXR2227.
- ATP [cytosol] + Ferrichrome [extracellular space] + H2O [cytosol] → ADP [cytosol] + Ferrichrome [cytosol] + H+ [cytosol] + phosphate [cytosol]. Ferrichrome transport via ABC module, encoded by OMC_RS08090 and OMC_RS08075 and OMC_RS08085. MetaNetX MNXR2233.
- Formate [extracellular space] + H+ [extracellular space] ⇌ Formate [cytosol] + H+ [cytosol]. formate transport in via proton symport, encoded by OMC_RS08190. MetaNetX MNXR2278.
- D-Fructose [extracellular space] + Phosphoenolpyruvate [cytosol] → D-Fructose 1-phosphate [cytosol] + Pyruvate [cytosol]. D-fructose transport via PEP:Pyr PTS, encoded by (OMC_RS07185 or OMC_RS15355 or OMC_RS10745) and OMC_RS11865 and (OMC_RS10745 or OMC_RS15355 or OMC_RS07195 or OMC_RS10740) and (OMC_RS07190 or OMC_RS07185 or OMC_RS10745 or OMC_RS15355) and unknown gene. MetaNetX MNXR82881.
- D-Fructose [extracellular space] ⇌ D-Fructose [cytosol]. Transport of D-Fructose via Uniport, no gene assigned. MetaNetX MNXR99663.
- fluvstatin-glucuronide [extracellular space] → fluvstatin-glucuronide [cytosol]. transport of D-Glucuronate fluvstatin-glucuronide, encoded by 1138936.3.2400_58.peg.
- des-isopropyl-dihydro-fluvastatin-tetranor-glucuronide [extracellular space] → des-isopropyl-dihydro-fluvastatin-tetranor-glucuronide [cytosol]. transport of D-Glucuronate des-isopropyl-dihydro-fluvastatin-tetranor-glucuronide, encoded by 1138936.3.2400_58.peg.
- des-isopropyl-dihydro-fluvastatin-tetranor [cytosol] → des-isopropyl-dihydro-fluvastatin-tetranor [extracellular space]. beta-glucuronidase reaction product export des-isopropyl-dihydro-fluvastatin-tetranor, no gene assigned.
- fluvastatin [cytosol] → fluvastatin [extracellular space]. beta-glucuronidase reaction product export fluvastatin, no gene assigned.
- galactitol [extracellular space] + Phosphoenolpyruvate [cytosol] → Galactitol 1-phosphate [cytosol] + Pyruvate [cytosol]. Galactitol transport via PEP:Pyr PTS, encoded by OMC_RS11865 and OMC_RS20345 and (OMC_RS12655 or OMC_RS20335) and (OMC_RS12660 or OMC_RS20340) and unknown gene. MetaNetX MNXR2532.
- ATP [cytosol] + D-Galactose [extracellular space] + H2O [cytosol] → ADP [cytosol] + D-Galactose [cytosol] + H+ [cytosol] + phosphate [cytosol]. D-galactose transport via ABC system (EC 3.6.3.17), no gene assigned. MetaNetX MNXR50923.
- D-Galactose [extracellular space] ⇌ D-Galactose [cytosol]. Galactose Transport (Uniport), no gene assigned. MetaNetX MNXR100025.
- D-Galactose [extracellular space] + 2 H+ [extracellular space] → D-Galactose [cytosol] + 2 H+ [cytosol]. D-Galactose Transport via Proton Symport, encoded by OMC_RS18975.
- D-Glucosamine [extracellular space] + Phosphoenolpyruvate [cytosol] → D-Glucosamine 6-phosphate [cytosol] + Pyruvate [cytosol]. D-glucosamine transport via PEP:Pyr PTS, encoded by OMC_RS11865 and unknown gene. MetaNetX MNXR2545.
- ATP [cytosol] + gamma-butyrobetaine [extracellular space] + H2O [cytosol] → ADP [cytosol] + gamma-butyrobetaine [cytosol] + H+ [cytosol] + phosphate [cytosol]. gbbtn[c] ABC transport, encoded by OMC_RS18460 and OMC_RS18460 and OMC_RS18455. MetaNetX MNXR93926.
- glucuronide-conjugate of 3-methoxy-acetaminophen [extracellular space] → glucuronide-conjugate of 3-methoxy-acetaminophen [cytosol]. transport of D-Glucuronate glucuronide-conjugate of 3-methoxy-acetaminophen, encoded by 1138936.3.2400_58.peg.
- D-glucuronate [extracellular space] + H+ [extracellular space] ⇌ D-glucuronate [cytosol] + H+ [cytosol]. glucuronate transport in via proton symport, no gene assigned. MetaNetX MNXR2684.
- ATP [cytosol] + D-glucose [extracellular space] + H2O [cytosol] → ADP [cytosol] + D-glucose [cytosol] + H+ [cytosol] + phosphate [cytosol]. D-glucose transport via ABC system (EC 3.6.3.17), encoded by (OMC_RS20625 and OMC_RS20630 and OMC_RS20635) or OMC_RS19340. MetaNetX MNXR93922.
- D-glucose [extracellular space] + Phosphoenolpyruvate [cytosol] → D-Glucose 6-phosphate [cytosol] + Pyruvate [cytosol]. D-glucose transport via PEP:Pyr PTS, encoded by (OMC_RS11865 and unknown genes or (OMC_RS09255 and OMC_RS09255). MetaNetX MNXR93928.
- ATP [cytosol] + L-glutamine [extracellular space] + H2O [cytosol] → ADP [cytosol] + L-glutamine [cytosol] + H+ [cytosol] + phosphate [cytosol]. L-glutamine transport via ABC system (EC 3.6.3.21), encoded by OMC_RS15500 and unknown gene and OMC_RS13785. MetaNetX MNXR2704.
- Galantamine Glucuronide [extracellular space] → Galantamine Glucuronide [cytosol]. transport of D-Glucuronate Galantamine Glucuronide, encoded by 1138936.3.2400_58.peg.
- Galantamine [cytosol] → Galantamine [extracellular space]. beta-glucuronidase reaction product export Galantamine, no gene assigned.
- 4-Aminobutanoate [cytosol] + L-glutamate [extracellular space] ⇌ 4-Aminobutanoate [extracellular space] + L-glutamate [cytosol]. 4-aminobutyrate/glutamate antiport, encoded by OMC_RS14690 or OMC_RS14650. MetaNetX MNXR31598.
- ATP [cytosol] + Glycyl-L-asparagine [extracellular space] + H2O [cytosol] → ADP [cytosol] + Glycyl-L-asparagine [cytosol] + H+ [cytosol] + phosphate [cytosol]. Glycyl-L-asparagine transport via ABC system, encoded by (OMC_RS19290 or OMC_RS08025) or (OMC_RS19280 or OMC_RS08035) or (OMC_RS08020 or OMC_RS19285) or (OMC_RS19265 or OMC_RS17795 or OMC_RS08040). MetaNetX MNXR66738.
- ATP [cytosol] + Glycyl-L-aspartate [extracellular space] + H2O [cytosol] → ADP [cytosol] + Glycyl-L-aspartate [cytosol] + H+ [cytosol] + phosphate [cytosol]. Glycyl-L-aspartate transport via ABC system, encoded by (OMC_RS19290 or OMC_RS08025) or (OMC_RS19280 or OMC_RS08035) or (OMC_RS19285 or OMC_RS08020) or (OMC_RS19265 or OMC_RS17795 or OMC_RS08040). MetaNetX MNXR66732.
- ATP [cytosol] + glycine betaine [extracellular space] + H2O [cytosol] → ADP [cytosol] + glycine betaine [cytosol] + H+ [cytosol] + phosphate [cytosol]. Glycine betaine transport via ABC system, encoded by (OMC_RS18460 and OMC_RS18455 and OMC_RS18460) or OMC_RS13175 or OMC_RS13170 or OMC_RS18455. MetaNetX MNXR2744.
- ATP [cytosol] + Gly-Cys [extracellular space] + H2O [cytosol] → ADP [cytosol] + Gly-Cys [cytosol] + H+ [cytosol] + phosphate [cytosol]. Gly-Cys ABC transporter, encoded by (OMC_RS08025 or OMC_RS19290) or (OMC_RS08035 or OMC_RS19280) or (OMC_RS19285 or OMC_RS08020) or (OMC_RS19265 or OMC_RS08040 or OMC_RS17795). MetaNetX MNXR29608.
- Glycerol [cytosol] ⇌ Glycerol [extracellular space]. Glycerol Transport via Channel, encoded by OMC_RS08145 or OMC_RS09100. MetaNetX MNXR100343.
- ATP [cytosol] + Glycyl-L-glutamine [extracellular space] + H2O [cytosol] → ADP [cytosol] + Glycyl-L-glutamine [cytosol] + H+ [cytosol] + phosphate [cytosol]. Glycyl-L-glutamine transport via ABC system, encoded by (OMC_RS19290 or OMC_RS08025) or (OMC_RS08035 or OMC_RS19280) or (OMC_RS19285 or OMC_RS08020) or (OMC_RS19265 or OMC_RS17795 or OMC_RS08040). MetaNetX MNXR66739.
- ATP [cytosol] + Glycyl-L-glutamate [extracellular space] + H2O [cytosol] → ADP [cytosol] + Glycyl-L-glutamate [cytosol] + H+ [cytosol] + phosphate [cytosol]. Glycyl-L-glutamate transport via ABC system, encoded by (OMC_RS08025 or OMC_RS19290) or (OMC_RS19280 or OMC_RS08035) or (OMC_RS08020 or OMC_RS19285) or (OMC_RS19265 or OMC_RS08040 or OMC_RS17795). MetaNetX MNXR66729.
- Glycylleucine [extracellular space] + H+ [extracellular space] → Glycylleucine [cytosol] + H+ [cytosol]. Transport of Glycylleucine by the Apical Pept1 Amino Acid Transporters, encoded by (OMC_RS08025 or OMC_RS19290) or (OMC_RS19280 or OMC_RS08035) or (OMC_RS19285 or OMC_RS08020) or (OMC_RS19265 or OMC_RS17795 or OMC_RS08040). MetaNetX MNXR100350.
- ATP [cytosol] + Glycyl-L-methionine [extracellular space] + H2O [cytosol] → ADP [cytosol] + Glycyl-L-methionine [cytosol] + H+ [cytosol] + phosphate [cytosol]. Glycyl-L-methionine transport via ABC system, encoded by (OMC_RS19290 or OMC_RS08025) or (OMC_RS19280 or OMC_RS08035) or (OMC_RS19285 or OMC_RS08020) or (OMC_RS17795 or OMC_RS08040 or OMC_RS19265). MetaNetX MNXR66730.
- ATP [cytosol] + Glycylphenylalanine [extracellular space] + H2O [cytosol] → ADP [cytosol] + Glycylphenylalanine [cytosol] + H+ [cytosol] + phosphate [cytosol]. Glycyl-L-phenylalanine transport via ABC system, encoded by (OMC_RS19290 or OMC_RS08025) or (OMC_RS19280 or OMC_RS08035) or (OMC_RS19285 or OMC_RS08020) or (OMC_RS17795 or OMC_RS08040 or OMC_RS19265). MetaNetX MNXR29610.
- ATP [cytosol] + Glycylproline [extracellular space] + H2O [cytosol] → ADP [cytosol] + Glycylproline [cytosol] + H+ [cytosol] + phosphate [cytosol]. Glycyl-L-proline transport via ABC system, encoded by (OMC_RS19290 or OMC_RS08025) or (OMC_RS19280 or OMC_RS08035) or (OMC_RS19285 or OMC_RS08020) or (OMC_RS19265 or OMC_RS08040 or OMC_RS17795). MetaNetX MNXR27780.
- ATP [cytosol] + Glycyl-L-tyrosine [extracellular space] + H2O [cytosol] → ADP [cytosol] + Glycyl-L-tyrosine [cytosol] + H+ [cytosol] + phosphate [cytosol]. Glycyl-L-tyrosine transport via ABC system, encoded by (OMC_RS08025 or OMC_RS19290) or (OMC_RS19280 or OMC_RS08035) or (OMC_RS08020 or OMC_RS19285) or (OMC_RS08040 or OMC_RS17795 or OMC_RS19265). MetaNetX MNXR29611.
- Glycine [extracellular space] + H+ [extracellular space] ⇌ Glycine [cytosol] + H+ [cytosol]. Glycine Reversible Transport via Proton Symport, encoded by 1138936.3.323_7.peg or 1138936.3.458_7.peg or 1138936.3.765_7.peg. MetaNetX MNXR100368.
- Gemfibrozil 1-O-Beta-Glucuronide [extracellular space] → Gemfibrozil 1-O-Beta-Glucuronide [cytosol]. transport of D-Glucuronate Gemfibrozil 1-O-Beta-Glucuronide, encoded by 1138936.3.2400_58.peg.
- M3 Glucuronide [extracellular space] → M3 Glucuronide [cytosol]. transport of D-Glucuronate M3 Glucuronide, encoded by 1138936.3.2400_58.peg.
- Gemfibrozil M3 (Benzoic Acid Metabolite) [cytosol] → Gemfibrozil M3 (Benzoic Acid Metabolite) [extracellular space]. beta-glucuronidase reaction product export Gemfibrozil M3 (Benzoic Acid Metabolite), no gene assigned.
- M2 Glucuronide [extracellular space] → M2 Glucuronide [cytosol]. transport of D-Glucuronate M2 Glucuronide, encoded by 1138936.3.2400_58.peg.
- Gemfibrozil M2 (Benzyl Alcohol Metabolite) [cytosol] → Gemfibrozil M2 (Benzyl Alcohol Metabolite) [extracellular space]. beta-glucuronidase reaction product export Gemfibrozil M2 (Benzyl Alcohol Metabolite), no gene assigned.
- M1 Glucuronide [extracellular space] → M1 Glucuronide [cytosol]. transport of D-Glucuronate M1 Glucuronide, encoded by 1138936.3.2400_58.peg.
- Gemfibrozil M1 (4-Ring Hydroxylated Metabolite) [cytosol] → Gemfibrozil M1 (4-Ring Hydroxylated Metabolite) [extracellular space]. beta-glucuronidase reaction product export Gemfibrozil M1 (4-Ring Hydroxylated Metabolite), no gene assigned.
- Gemfibrozil [cytosol] → Gemfibrozil [extracellular space]. beta-glucuronidase reaction product export Gemfibrozil, no gene assigned.
- glucuronide-thiomethyl-acetaminophen conjugate [extracellular space] → glucuronide-thiomethyl-acetaminophen conjugate [cytosol]. transport of D-Glucuronate glucuronide-thiomethyl-acetaminophen conjugate, encoded by 1138936.3.2400_58.peg.
- H2O [extracellular space] ⇌ H2O [cytosol]. H2O Transport via Diffusion, no gene assigned. MetaNetX MNXR98641.
- ATP [cytosol] + H2O [cytosol] + Protoheme [extracellular space] → ADP [cytosol] + H+ [cytosol] + Protoheme [cytosol] + phosphate [cytosol]. Heme transport via ABC system (EC 3.6.3.41), no gene assigned. MetaNetX MNXR76153.
- ATP [cytosol] + H2O [cytosol] + Hg2+ [cytosol] → ADP [cytosol] + H+ [cytosol] + Hg2+ [extracellular space] + phosphate [cytosol]. Mercury (Hg+2) ABC transporter, encoded by OMC_RS16250 or OMC_RS13615 or OMC_RS16225 or OMC_RS12005 or OMC_RS16220. MetaNetX MNXR2956.
- L-histidine [cytosol] ⇌ L-histidine [extracellular space]. Transport of L-Histidine by Y+ Transporter, encoded by 1138936.3.613_16.peg.
- 4-Amino-5-hydroxymethyl-2-methylpyrimidine [extracellular space] + ATP [cytosol] + H2O [cytosol] → 4-Amino-5-hydroxymethyl-2-methylpyrimidine [cytosol] + ADP [cytosol] + H+ [cytosol] + phosphate [cytosol]. Hydroxymethylpyrimidine transport via ABC, encoded by 1138936.3.1504.peg.
- Hesperetin 3,7-Diglucuronide [extracellular space] → Hesperetin 3,7-Diglucuronide [cytosol]. transport of D-Glucuronate Hesperetin 3 7-Diglucuronide, encoded by 1138936.3.2400_58.peg.
- Hesperetin 3-O-Glucuronide 7-Sulfate [extracellular space] → Hesperetin 3-O-Glucuronide 7-Sulfate [cytosol]. transport of D-Glucuronate Hesperetin 3-O-Glucuronide 7-Sulfate, encoded by 1138936.3.2400_58.peg.
- Hesperetin 3-O-Sulfate [cytosol] → Hesperetin 3-O-Sulfate [extracellular space]. beta-glucuronidase reaction product export Hesperetin 3-O-Sulfate, no gene assigned.
- Hesperetin 7-O-Glucuronide 3-Sulfate [extracellular space] → Hesperetin 7-O-Glucuronide 3-Sulfate [cytosol]. transport of D-Glucuronate Hesperetin 7-O-Glucuronide 3-Sulfate, encoded by 1138936.3.2400_58.peg.
- Hesperetin 7-O-Sulfate [cytosol] → Hesperetin 7-O-Sulfate [extracellular space]. beta-glucuronidase reaction product export Hesperetin 7-O-Sulfate, no gene assigned.
- Hesperetin [cytosol] → Hesperetin [extracellular space]. beta-glucuronidase reaction product export Hesperetin, no gene assigned.
- Hypoxanthine [extracellular space] ⇌ Hypoxanthine [cytosol]. Hypoxanthine Transport, encoded by OMC_RS09035 or OMC_RS12035. MetaNetX MNXR100749.
- ibuprofen acyl glucuronide [extracellular space] → ibuprofen acyl glucuronide [cytosol]. transport of D-Glucuronate ibuprofen acyl glucuronide, encoded by 1138936.3.2400_58.peg.
- ibuprofen-S [cytosol] → ibuprofen-S [extracellular space]. beta-glucuronidase reaction product export ibuprofen-S, no gene assigned.
- H+ [extracellular space] + L-isoleucine [extracellular space] ⇌ H+ [cytosol] + L-isoleucine [cytosol]. L-isoleucine reversible transport via proton symport, encoded by OMC_RS08270 or OMC_RS16525. MetaNetX MNXR3095.
- L-isoleucine [extracellular space] + Sodium [extracellular space] → L-isoleucine [cytosol] + Sodium [cytosol]. Transport of L-Isoleucine  via Sodium Symport, encoded by 1138936.3.321_27.peg. MetaNetX MNXR100823.
- Indomethacin Glucuronide [extracellular space] → Indomethacin Glucuronide [cytosol]. transport of D-Glucuronate Indomethacin Glucuronide, encoded by 1138936.3.2400_58.peg.
- Indomethacin [cytosol] → Indomethacin [extracellular space]. beta-glucuronidase reaction product export Indomethacin, no gene assigned.
- Indanyl Glucuronide M1 [extracellular space] → Indanyl Glucuronide M1 [cytosol]. transport of D-Glucuronate Indanyl Glucuronide M1, encoded by 1138936.3.2400_58.peg.
- Indinavir [cytosol] → Indinavir [extracellular space]. beta-glucuronidase reaction product export Indinavir, no gene assigned.
- Isosorbide 5-Mononitrate 2-Beta-D-Glucuronide [extracellular space] → Isosorbide 5-Mononitrate 2-Beta-D-Glucuronide [cytosol]. transport of D-Glucuronate Isosorbide 5-Mononitrate 2-Beta-D-Glucuronide, encoded by 1138936.3.2400_58.peg.
- Isosorbide 5-Mononitrate [cytosol] → Isosorbide 5-Mononitrate [extracellular space]. beta-glucuronidase reaction product export Isosorbide 5-Mononitrate, no gene assigned.
- Ketoprofen Glucuronide [extracellular space] → Ketoprofen Glucuronide [cytosol]. transport of D-Glucuronate Ketoprofen Glucuronide, encoded by 1138936.3.2400_58.peg.
- Ketoprofen (2-(3-Benzoylphenyl)Propionic Acid) [cytosol] → Ketoprofen (2-(3-Benzoylphenyl)Propionic Acid) [extracellular space]. beta-glucuronidase reaction product export Ketoprofen (2-(3-Benzoylphenyl)Propionic Acid), no gene assigned.
- H+ [extracellular space] + Lactulose [extracellular space] ⇌ H+ [cytosol] + Lactulose [cytosol]. Lactulose transport via proton symport, no gene assigned.
- Lactose [extracellular space] + Phosphoenolpyruvate [cytosol] → Lactose 6-phosphate [cytosol] + Pyruvate [cytosol]. Lactose transport via PEP:Pyr PTS (EC 2.8.3.1), encoded by (OMC_RS19765 or OMC_RS07705) or (OMC_RS07700 or OMC_RS19760) or (OMC_RS07705 or OMC_RS19765). MetaNetX MNXR3198.
- ATP [cytosol] + H2O [cytosol] + Lactose [extracellular space] → ADP [cytosol] + H+ [cytosol] + Lactose [cytosol] + phosphate [cytosol]. lactose transport via ABC system (import), encoded by unknown genes and OMC_RS09790. MetaNetX MNXR3207.
- H+ [extracellular space] + L-leucine [extracellular space] ⇌ H+ [cytosol] + L-leucine [cytosol]. L-leucine reversible transport via proton symport, encoded by OMC_RS08270 or OMC_RS16525. MetaNetX MNXR3223.
- L-leucine [extracellular space] + Sodium [extracellular space] → L-leucine [cytosol] + Sodium [cytosol]. Transport of L-Leucine via Sodium Symport, encoded by 1138936.3.321_27.peg. MetaNetX MNXR101056.
- Losartan-E3174/ losartan-M6 [cytosol] → Losartan-E3174/ losartan-M6 [extracellular space]. beta-glucuronidase reaction product export Losartan-E3174/ losartan-M6, no gene assigned.
- Losartan-N1-glucuronide [extracellular space] → Losartan-N1-glucuronide [cytosol]. transport of D-Glucuronate Losartan-N1-glucuronide, encoded by 1138936.3.2400_58.peg.
- Losartan-M4 (glucuronide derivative) [extracellular space] → Losartan-M4 (glucuronide derivative) [cytosol]. transport of D-Glucuronate Losartan-M4 (glucuronide derivative), encoded by 1138936.3.2400_58.peg.
- Losartan-N2-glucuronide / Losartan-M7 [extracellular space] → Losartan-N2-glucuronide / Losartan-M7 [cytosol]. transport of D-Glucuronate Losartan-N2-glucuronide / Losartan-M7, encoded by 1138936.3.2400_58.peg.
- Losartan [cytosol] → Losartan [extracellular space]. beta-glucuronidase reaction product export Losartan, no gene assigned.
- H+ [extracellular space] + L-lysine [extracellular space] ⇌ H+ [cytosol] + L-lysine [cytosol]. L-lysine reversible transport via proton symport, encoded by 1138936.3.324_25.peg or 1138936.3.325_23_24.peg or 1138936.3.325_23_24.peg. MetaNetX MNXR3355.
- H+ [extracellular space] + L-lactate [extracellular space] ⇌ H+ [cytosol] + L-lactate [cytosol]. L-Lactate Reversible Transport via Proton Symport, no gene assigned. MetaNetX MNXR101277.
- ATP [cytosol] + H2O [cytosol] + Maltohexaose [extracellular space] → ADP [cytosol] + H+ [cytosol] + Maltohexaose [cytosol] + phosphate [cytosol]. maltohexaose transport via ABC system, encoded by (OMC_RS14500 or OMC_RS21910 or OMC_RS21915) or (OMC_RS18950 or OMC_RS14495) or OMC_RS14505. MetaNetX MNXR55687.
- ATP [cytosol] + H2O [cytosol] + maltotriose [extracellular space] → ADP [cytosol] + H+ [cytosol] + maltotriose [cytosol] + phosphate [cytosol]. Maltotriose transport via ABC system (EC 3.6.3), encoded by OMC_RS14505 and unknown gene and (OMC_RS18950 or OMC_RS14495) and (OMC_RS14500 or OMC_RS21915 or OMC_RS21910). MetaNetX MNXR55689.
- ATP [cytosol] + H2O [cytosol] + Maltose [extracellular space] → ADP [cytosol] + H+ [cytosol] + Maltose [cytosol] + phosphate [cytosol]. maltose transport via ABC system (EC 3.6.3.19), encoded by (OMC_RS20635 and OMC_RS20625 and OMC_RS20630) or OMC_RS19340 or (unknown gene and OMC_RS09790 and unknown gene) or (OMC_RS14505 and (OMC_RS14500 or OMC_RS21915 or OMC_RS21910) and (OMC_RS18950 or OMC_RS14495)). MetaNetX MNXR3403.
- Maltose [extracellular space] + Phosphoenolpyruvate [cytosol] → Maltose 6-phosphate [cytosol] + Pyruvate [cytosol]. maltose transport via PEP:Pyr PTS, encoded by unknown gene and OMC_RS09255 and OMC_RS09255 and OMC_RS11865. MetaNetX MNXR3404.
- ATP [cytosol] + H2O [cytosol] + mannotriose (beta-1,4) [extracellular space] → ADP [cytosol] + H+ [cytosol] + mannotriose (beta-1,4) [cytosol] + phosphate [cytosol]. mannotriose transport via ABC transporter, no gene assigned.
- ATP [cytosol] + H2O [cytosol] + D-Mannose [extracellular space] → ADP [cytosol] + H+ [cytosol] + D-Mannose [cytosol] + phosphate [cytosol]. mannose transport via ABC transporter, no gene assigned.
- D-Mannose [extracellular space] + Phosphoenolpyruvate [cytosol] → D-Mannose 6-phosphate [cytosol] + Pyruvate [cytosol]. D-mannose transport via PEP:Pyr PTS, encoded by (OMC_RS10975 or OMC_RS19390 or OMC_RS10640) or (unknown gene and (OMC_RS10965 or OMC_RS19375) and (OMC_RS19385 or OMC_RS10635 or OMC_RS10970) and OMC_RS11865 and (OMC_RS10630 or OMC_RS10960 or OMC_RS19380 or OMC_RS10965)). MetaNetX MNXR3429.
- Midazolam-Glucuronide [extracellular space] → Midazolam-Glucuronide [cytosol]. transport of D-Glucuronate Midazolam-glucuronide, encoded by 1138936.3.2400_58.peg.
- Midazolam Glucuronide [extracellular space] → Midazolam Glucuronide [cytosol]. transport of D-Glucuronate Midazolam Glucuronide, encoded by 1138936.3.2400_58.peg.
- Midazolam [cytosol] → Midazolam [extracellular space]. beta-glucuronidase reaction product export Midazolam, no gene assigned.
- H+ [extracellular space] + Melibiose [extracellular space] ⇌ H+ [cytosol] + Melibiose [cytosol]. Melibiose transport in via symport, reversible, encoded by OMC_RS18790. MetaNetX MNXR3479.
- ATP [cytosol] + H2O [cytosol] + L-methionyl-L-alanine [extracellular space] → ADP [cytosol] + H+ [cytosol] + L-methionyl-L-alanine [cytosol] + phosphate [cytosol]. L-methionyl-L-alanine transport via ABC system, encoded by (OMC_RS19290 or OMC_RS08025) or (OMC_RS08035 or OMC_RS19280) or (OMC_RS19285 or OMC_RS08020) or (OMC_RS19265 or OMC_RS17795 or OMC_RS08040). MetaNetX MNXR79907.
- ATP [cytosol] + H2O [cytosol] + D-Methionine [extracellular space] → ADP [cytosol] + H+ [cytosol] + D-Methionine [cytosol] + phosphate [cytosol]. D-methionine transport via ABC system, encoded by (OMC_RS10345 or OMC_RS10005) and (OMC_RS10010 or OMC_RS10350) and unknown gene. MetaNetX MNXR3489.
- ATP [cytosol] + H2O [cytosol] + L-Methionine Sulfoxide [extracellular space] → ADP [cytosol] + H+ [cytosol] + L-Methionine Sulfoxide [cytosol] + phosphate [cytosol]. L-methionine S-oxide transport via ABC system, encoded by (OMC_RS10350 or OMC_RS10010) and (OMC_RS10005 or OMC_RS10345) and unknown gene. MetaNetX MNXR3496.
- ATP [cytosol] + H2O [cytosol] + L-methionine-R-sulfoxide [extracellular space] → ADP [cytosol] + H+ [cytosol] + L-methionine-R-sulfoxide [cytosol] + phosphate [cytosol]. L-methionine R-oxide transport via ABC system, encoded by (OMC_RS10350 or OMC_RS10010) and (OMC_RS10345 or OMC_RS10005) and unknown gene. MetaNetX MNXR27805.
- ATP [cytosol] + H2O [cytosol] + L-methionine [extracellular space] → ADP [cytosol] + H+ [cytosol] + L-methionine [cytosol] + phosphate [cytosol]. L-methionine transport via ABC system, encoded by 1138936.3.140_23.peg or 1138936.3.687_23.peg or 1138936.3.688_24.peg or 1138936.3.689_25.peg or 1138936.3.758_23.peg or 1138936.3.759_24.peg or 1138936.3.760_25.peg. MetaNetX MNXR3503.
- Misonidazole Glucuronide [extracellular space] → Misonidazole Glucuronide [cytosol]. transport of D-Glucuronate Misonidazole Glucuronide, encoded by 1138936.3.2400_58.peg.
- Misonidazole [cytosol] → Misonidazole [extracellular space]. beta-glucuronidase reaction product export Misonidazole, no gene assigned.
- Menaquinone 8 [cytosol] ⇌ Menaquinone 8 [extracellular space]. Menaquinone Secretion/ Uptake (Menaquinone 8), no gene assigned.
- D-Mannitol [extracellular space] + Phosphoenolpyruvate [cytosol] → D-Mannitol 1-phosphate [cytosol] + Pyruvate [cytosol]. mannitol transport via PEP:Pyr PTS, encoded by unknown gene and (OMC_RS19100 or OMC_RS08975 or OMC_RS19080) and (OMC_RS19095 or OMC_RS19070) and OMC_RS11865 and (OMC_RS19070 or OMC_RS19095). MetaNetX MNXR38088.
- ATP [cytosol] + H2O [cytosol] + Mn2+ [extracellular space] → ADP [cytosol] + H+ [cytosol] + Mn2+ [cytosol] + phosphate [cytosol]. manganese transport via ABC system (EC 3.6.3.35), encoded by OMC_RS09655 and unknown gene and OMC_RS09665 and OMC_RS09660. MetaNetX MNXR19986.
- H+ [extracellular space] + Mn2+ [extracellular space] → H+ [cytosol] + Mn2+ [cytosol]. manganese transport in via proton symport, encoded by OMC_RS16605. MetaNetX MNXR69476.
- Menaquinone 7 [cytosol] → Menaquinone 7 [extracellular space]. Menaquinone 7 secretion, no gene assigned.
- Morphine 3-Glucuronide [extracellular space] → Morphine 3-Glucuronide [cytosol]. transport of D-Glucuronate Morphine 3-Glucuronide, encoded by 1138936.3.2400_58.peg.
- Morphine 6-Glucuronide [extracellular space] → Morphine 6-Glucuronide [cytosol]. transport of D-Glucuronate Morphine 6-Glucuronide, encoded by 1138936.3.2400_58.peg.
- Morphine [cytosol] → Morphine [extracellular space]. beta-glucuronidase reaction product export Morphine, no gene assigned.
- Metronidazole Beta-D-Glucuronide [extracellular space] → Metronidazole Beta-D-Glucuronide [cytosol]. transport of D-Glucuronate Metronidazole Beta-D-Glucuronide, encoded by 1138936.3.2400_58.peg.